One subsystem of SRR9220806.asm1 (Gibbons-Lab/2021_microbiome_course_data), a genome-scale metabolic model of an organism or community that the file does not name: 16 reactions and 21 genes.
The model file names no subsystems; reactions are grouped by the subsystem or pathway that their identifiers have in BiGG, VMH, KEGG or MetaCyc, so a group may be only a fragment of its pathway.

- L-Aspartate + ATP ⇌ 4-Phospho-L-aspartate + ADP in the cytosol. Aspartate kinase (EC 2.7.2.4), encoded by k141_12_41 or k141_14_173. Rhea 23776, 23777; KEGG R00480; MetaNetX MNXR96085.
- L-Aspartate 4-semialdehyde + NADP+ + Phosphate ⇌ 4-Phospho-L-aspartate + H+ + NADPH in the cytosol. Aspartate-semialdehyde dehydrogenase (EC 1.2.1.11), encoded by k141_14_171. Rhea 24284, 24285; KEGG R02291; MetaNetX MNXR96039.
- L-Allo-threonine + NADP+ ⇌ L-2-Amino-3-oxobutanoate + H+ + NADPH in the cytosol. L-allo-threonine dehydrogenase (EC 1.1.1.381), no gene assigned. Rhea 30055, 30056; KEGG R10851; MetaNetX MNXR96121.
- L-Homoserine + NADP+ ⇌ L-Aspartate 4-semialdehyde + H+ + NADPH in the cytosol. Homoserine dehydrogenase (NADPH) (EC 1.1.1.3), encoded by k141_14_173 or k141_17_62. Rhea 15761, 15762; KEGG R01775; MetaNetX MNXR100734.
- L-Aspartate 4-semialdehyde + Pyruvate → 2,3-Dihydrodipicolinate + 2 H2O + H+ in the cytosol. Dihydrodipicolinate synthase, encoded by k141_12_20. Rhea 14845, 14846; MetaNetX MNXR125801.
- 2,3-Dihydrodipicolinate + H+ + NADPH → NADP+ + 2,3,4,5-Tetrahydrodipicolinate in the cytosol. Dihydrodipicolinate reductase (NADPH) (EC 1.3.1.26), encoded by k141_12_23. MetaNetX MNXR134418.
- H2O + Succinyl-CoA + 2,3,4,5-Tetrahydrodipicolinate → CoA + N-Succinyl-2-L-amino-6-oxoheptanedioate in the cytosol. Tetrahydrodipicolinate succinylase (EC 2.3.1.117), encoded by k141_13_159. Rhea 17325, 17326; KEGG R04365; MetaNetX MNXR104806.
- 2-Oxoglutarate + N-Succinyl-LL-2,6-diaminoheptanedioate ⇌ L-Glutamate + N-Succinyl-2-L-amino-6-oxoheptanedioate in the cytosol. Succinyldiaminopimelate transaminase (EC 2.6.1.17), encoded by k141_13_70 or k141_14_106 or k141_14_59 or k141_16_114 or k141_18_563 or k141_18_78. Rhea 11960, 11961; KEGG R04475; MetaNetX MNXR104301.
- ATP + L-Homoserine → ADP + H+ + O-Phospho-L-homoserine in the cytosol. Homoserine kinase (EC 2.7.1.39), encoded by k141_17_63. Rhea 13985, 13986; KEGG R01771; MetaNetX MNXR100737.
- H2O + O-Phospho-L-homoserine → Phosphate + L-Threonine in the cytosol. Threonine synthase (EC 4.2.3.1), encoded by k141_18_113. Rhea 10840, 10841; KEGG R01466; MetaNetX MNXR104846.
- L-Threonine → Acetaldehyde + Glycine in the cytosol. Threonine aldolase (EC 4.1.2.48, 4.1.2.5), encoded by k141_18_114 or k141_18_533. Rhea 19625, 19626; KEGG R00751; MetaNetX MNXR104833.
- H2O + L-Threonine O-3-phosphate → Phosphate + L-Threonine in the periplasm. Phospho-L-threonine phosphatase (periplasmic) (EC 3.1.3), encoded by k141_8_18. Rhea 30579, 30580; MetaNetX MNXR103332.
- H2O + N-Succinyl-LL-2,6-diaminoheptanedioate → LL-2,6-Diaminoheptanedioate + Succinate in the cytosol. Succinyl-diaminopimelate desuccinylase (EC 3.5.1.18), encoded by k141_14_65. Rhea 22608, 22609; KEGG R02734; MetaNetX MNXR104300.
- LL-2,6-Diaminoheptanedioate ⇌ Meso-2,6-Diaminoheptanedioate in the cytosol. Diaminopimelate epimerase (EC 5.1.1.7), encoded by k141_16_161. Rhea 15393, 15394; KEGG R02735; MetaNetX MNXR97143.
- Meso-2,6-Diaminoheptanedioate + H+ → CO2 + L-Lysine in the cytosol. Diaminopimelate decarboxylase (EC 4.1.1.20), encoded by k141_17_61. Rhea 15101, 15102; KEGG R00451; MetaNetX MNXR97141.
- L-Allo-threonine → Acetaldehyde + Glycine in the cytosol. L-allo-Threonine Aldolase, encoded by k141_18_114.

Subsystem: Threonine and Lysine Metabolism